AGORA2 Campylobacter coli 2553: Glyoxylate and dicarboxylate metabolism
Organism: Campylobacter coli 2553
8 reactions and 9 genes.

1. Formate Dehydrogenase, EC 1.2.1.2
   Formate + NAD+ → CO2 + NADH  (cytosol)
   Genes: CCO106_RS04825

2. Formamide hydro-lyase
   Formamide ⇌ hydrogen cyanide + H2O  (cytosol)
   Genes: CCO106_RS03995 or CCO106_RS03990

3. Glycolaldehyde dehydrogenase, EC 1.2.1.21
   glycolaldehyde + H2O + NAD+ ⇌ glycolate + 2 H+ + NADH  (cytosol)
   Genes: CCO106_RS03960

4. Glycolate oxidase, EC 1.1.3.15
   glycolate + O2 → glyoxylate + Hydrogen peroxide  (cytosol)
   Genes: CCO106_RS06125

5. Glyoxylate Oxidase
   glyoxylate + H2O + NAD+ → 2 H+ + NADH + oxalate(2-)  (cytosol)
   Genes: WP_002790379.1

6. Glyoxylate:NADP+ oxidoreductase (CoA-oxalylating)
   CoA + glyoxylate + NADP+ ⇌ NADPH + oxalyl-CoA  (cytosol)
   Genes: WP_002787698.1 or WP_002787701.1 or fdh3B [WP_002779352.1]

7. (S)-2-Hydroxy-acid:oxygen 2-oxidoreductase
   O2 + (S)-2-Hydroxy acid ⇌ 2-Oxocarboxylate + Hydrogen peroxide  (cytosol)
   Genes: CCO106_RS06125

8. lacaldehyde reductase (S-propane-1,2-diol forming), EC 1.1.1.77
   H+ + (S)-lactaldehyde + NADH ⇌ (S)-propane-1,2-diol + NAD+  (cytosol)